One subsystem of Path2Models BMID000000140625, a genome-scale metabolic model of Mycoplasma pneumoniae (strain ATCC 29342 / M129): 21 reactions and 14 genes.
The model assigns no subsystems; reactions are grouped by the KEGG pathway of their KEGG reaction, so a group may be only a fragment of its pathway. Arrows are two-way because the pipeline did not curate directions.

1. ATP:acetate phosphotransferase, EC 2.7.2.1, 2.7.2.15
   acetyl phosphate(2-) + ADP ⇌ acetate + ATP  (intracellular)
   Genes: MPN533 or MetaCyc_GJ6Z_578_MONOMER

2. diphosphate:acetate phosphotransferase, EC 2.7.2.12
   acetyl phosphate(2-) + phosphate ⇌ diphosphate(3-) + acetate  (intracellular)
   Genes: MPN533

3. acetyl-CoA:phosphate acetyltransferase, EC 2.3.1.8
   CoA + acetyl phosphate(2-) ⇌ acetyl-CoA(4-) + phosphate  (intracellular)
   Genes: MetaCyc_GJ6Z_457_MONOMER

4. acetyl-CoA:enzyme N6-(dihydrolipoyl)lysine S-acetyltransferase, EC 2.3.1.12
   dihydrolipoylprotein + acetyl-CoA(4-) ⇌ CoA + [Dihydrolipoyllysine-residue acetyltransferase] S-acetyldihydrolipoyllysine  (intracellular)
   Genes: MPN391 or MPN390 or MPN392 or MPN393

5. R03270, EC 1.2.4.1
   H(+) + [Dihydrolipoyllysine-residue acetyltransferase] S-acetyldihydrolipoyllysine + Thiamine diphosphate ⇌ 2-Hydroxyethyl-ThPP + Enzyme N6-(lipoyl)lysine  (intracellular)
   Genes: MPN392 or MPN393 or MPN390 or MPN391

6. pyruvate:thiamin diphosphate acetaldehydetransferase (decarboxylating), EC 1.2.4.1, 2.2.1.6, 4.1.1.1
   H(+) + H(+) + pyruvate + Thiamine diphosphate ⇌ CO(2) + 2-Hydroxyethyl-ThPP  (intracellular)
   Genes: MPN392 or MPN393 or MPN390 or MPN391 or MetaCyc_GJ6Z_415_MONOMER or MetaCyc_GJ6Z_416_MONOMER

7. pyruvate:ferredoxin 2-oxidoreductase (CoA-acetylating), EC 1.2.7.-, 1.2.7.1
   H(+) + CO(2) + reduced ferredoxin + acetyl-CoA(4-) ⇌ CoA + oxidized ferredoxin + pyruvate  (intracellular)
   Genes: MPN390 or MPN391 or MPN392 or MPN393

8. (S)-Lactate:NAD+ oxidoreductase, EC 1.1.1.27
   H(+) + NADH(2-) + pyruvate ⇌ (S)-lactate + NAD(+)  (intracellular)
   Genes: MPN674 or MetaCyc_GJ6Z_720_MONOMER

9. (S)-Lactate:ferricytochrome-c 2-oxidoreductase, EC 1.1.2.3
   2 H(+) + pyruvate + 2 ferrocytochrome c ⇌ (S)-lactate + 2 ferricytochrome c  (intracellular)
   Genes: MPN674

10. (S)-Lactate:oxaloacetate oxidoreductase, EC 1.1.99.7
   pyruvate + (S)-malate ⇌ (S)-lactate + oxaloacetate  (intracellular)
   Genes: MPN674

11. (S)-lactaldehyde:NAD+ oxidoreductase, EC 1.2.1.-, 1.2.1.21, 1.2.1.22
   H2O + (S)-lactaldehyde + NAD(+) ⇌ 2 H(+) + NADH(2-) + (S)-lactate  (intracellular)

12. enzyme N6-(dihydrolipoyl)lysine:NAD+ oxidoreductase, EC 1.8.1.4
   H(+) + NADH(2-) + Enzyme N6-(lipoyl)lysine ⇌ dihydrolipoylprotein + NAD(+)  (intracellular)
   Genes: MPN390 or MPN391 or MPN392 or MPN393

13. (S)-malate:NAD+ oxidoreductase (decarboxylating), EC 1.1.1.38, 1.1.1.39, 1.1.1.40, 4.1.1.3
   NAD(+) + (S)-malate ⇌ NADH(2-) + CO(2) + pyruvate  (intracellular)
   Genes: MetaCyc_GJ6Z_673_MONOMER

14. (S)-malate:NAD+ oxidoreductase, EC 1.1.1.299, 1.1.1.37, 1.1.1.38
   H(+) + NADH(2-) + oxaloacetate ⇌ NAD(+) + (S)-malate  (intracellular)
   Genes: MetaCyc_GJ6Z_720_MONOMER

15. (S)-malate hydro-lyase (fumarate-forming), EC 4.2.1.2
   H2O + fumarate(2-) ⇌ (S)-malate  (intracellular)

16. (R)-Lactate:NAD+ oxidoreductase, EC 1.1.1.28
   H(+) + NADH(2-) + pyruvate ⇌ (R)-lactate + NAD(+)  (intracellular)

17. acetaldehyde:NAD+ oxidoreductase (CoA-acetylating), EC 1.2.1.10
   H(+) + NADH(2-) + acetyl-CoA(4-) ⇌ CoA + acetaldehyde + NAD(+)  (intracellular)

18. ATP:pyruvate 2-O-phosphotransferase, EC 2.7.1.40
   pyruvate + ATP ⇌ H(+) + ADP + phosphoenolpyruvate  (intracellular)
   Genes: MPN303 or MetaCyc_GJ6Z_310_MONOMER

19. NTP:pyruvate O2-phosphotransferase, EC 2.7.1.40
   pyruvate + ribonucleoside triphosphate ⇌ ribonucleoside diphosphate + phosphoenolpyruvate  (intracellular)
   Genes: MPN303

20. ATP:pyruvate,water phosphotransferase, EC 2.7.9.2
   H2O + pyruvate + ATP ⇌ 2 H(+) + AMP + phosphoenolpyruvate + phosphate  (intracellular)
   Genes: MPN303

21. Acetyl-CoA:formate C-acetyltransferase, EC 1.97.1.4, 2.3.1.54
   CoA + pyruvate ⇌ acetyl-CoA(4-) + formate  (intracellular)
   Genes: MPN390 or MPN391 or MPN392 or MPN393

Genes: MPN392, MPN393, MPN390, MPN391, MetaCyc_GJ6Z_415_MONOMER, MetaCyc_GJ6Z_416_MONOMER, MPN674, MetaCyc_GJ6Z_720_MONOMER, MPN303, MetaCyc_GJ6Z_310_MONOMER, MPN533, MetaCyc_GJ6Z_578_MONOMER, MetaCyc_GJ6Z_673_MONOMER, MetaCyc_GJ6Z_457_MONOMER

Subsystem: Pyruvate metabolism